Organism: Saccharomyces cerevisiae S288C
Source: YMDB

## Proteins
Probable 1-acyl-sn-glycerol-3-phosphate acyltransferase (SLC1, YDL052C, P33333); Glycerol-3-phosphate O-acyltransferase 1 (GPT1, YBL011W, P32784); Glycerol-3-phosphate O-acyltransferase 2 (GPT2, YKR067W, P36148); Lysophospholipid acyltransferase (ALE1, YOR175C, Q08548); CDP-diacylglycerol--glycerol-3-phosphate 3-phosphatidyltransferase (PGS1, YCL004W, P25578); Phosphatidate cytidylyltransferase (CDS1, YBR029C, P38221); Cardiolipin synthase (CRD1, YDL142C, Q07560); Lipase 5 (TGL5, YOR081C, Q12043); Lipase 4 (TGL4, YKR089C, P36165); Phosphatidylglycerophosphatase GEP4, mitochondrial (GEP4, YHR100C, P38812); Taz1p (N1NWI7); Cld1p (N1P9W4); Mitochondrial distribution and morphology protein 35 (MDM35, YKL053C-A, O60200); Mitochondrial distribution and morphology protein 10 (MDM10, YAL010C, P18409); Maintenance of mitochondrial morphology protein 1 (MMM1, YLL006W, P41800); Mitochondrial distribution and morphology protein 34 (MDM34, YGL219C, P53083); Phosphatidate cytidylyltransferase, mitochondrial (TAM41, YGR046W, P53230); Protein UPS1, mitochondrial (UPS1, YLR193C, Q05776); Lysophosphatidic acid:oleoyl-CoA acyltransferase 1 (LOA1, YPR139C, Q06508); Mitochondrial distribution and morphology protein 12 (MDM12, YOL009C, Q92328)

## Metabolites
Coenzyme A; Glycerol 3-phosphate; Pyrophosphate; LPA(16:0/0:0); Cytidine triphosphate; Palmityl-CoA; Dihydroxyacetone phosphate; Cytidine monophosphate; NADPH; NADP; hexadec-2-enoyl-CoA; palmitoyl-CoA; hydron; water; phosphate; PA(16:0/16:1(9Z)); CL(12:0/14:1(9Z)/14:1(9Z)/26:0); 1-MLCL(0:0/12:0/14:1(9Z)/14:1(9Z)); 2-MLCL(12:0/14:1(9Z)/14:1(9Z)/0:0); CDP-DG(12:0/14:1(9Z)); CDP-DG(14:1(9Z)/26:0); PA(12:0/14:1(9Z)); PGP(16:0/16:0); PG(16:0/16:0); Glycerone phosphate

## Reactions of these enzymes among the pathway's metabolites
1. PA(12:0/14:1(9Z)) + Hydrogen Ion + Cytidine triphosphate => Pyrophosphate + CDP-DG(12:0/14:1(9Z)); enzyme: Phosphatidate cytidylyltransferase (CDS1), Phosphatidate cytidylyltransferase, mitochondrial (TAM41)
2. CDP-DG(12:0/14:1(9Z)) + Glycerol 3-phosphate => PGP(16:0/16:0) + Hydrogen Ion + Cytidine monophosphate; enzyme: CDP-diacylglycerol--glycerol-3-phosphate 3-phosphatidyltransferase (PGS1)
3. PGP(16:0/16:0) + water => phosphate + PG(16:0/16:0); enzyme: Phosphatidylglycerophosphatase GEP4, mitochondrial (GEP4)
4. PG(16:0/16:0) + CDP-DG(14:1(9Z)/26:0) => Cytidine monophosphate + Hydrogen Ion + CL(12:0/14:1(9Z)/14:1(9Z)/26:0); enzyme: Cardiolipin synthase (CRD1)
5. CL(12:0/14:1(9Z)/14:1(9Z)/26:0) => 1-MLCL(0:0/12:0/14:1(9Z)/14:1(9Z)); enzyme: Cld1p (N1P9W4)
6. 2-MLCL(12:0/14:1(9Z)/14:1(9Z)/0:0) => CL(12:0/14:1(9Z)/14:1(9Z)/26:0); enzyme: Taz1p (N1NWI7)

Pathway: Cardiolipin Biosynthesis CL(12:0/14:1(9Z)/14:1(9Z)/26:0) (PW006605)